Cardiolipin Biosynthesis CL(i-12:0/a-13:0/i-24:0/i-21:0)[rac] (SMP0357473)

Organism: Homo sapiens
Category: Metabolite Pathway / Metabolic

Description
Cardiolipin (CL) is an important component of the inner mitochondrial membrane where it constitutes about 20% of the total lipid composition. It is essential for the optimal function of numerous enzymes that are involved in mitochondrial energy metabolism (Wikipedia). Cardiolipin biosynthesis occurs mainly in the mitochondria, but there also exists an alternative synthesis route for CDP-diacylglycerol that takes place in the endoplasmic reticulum. This second route may supplement this pathway. All membrane-localized enzymes are coloured dark green in the image. First, dihydroxyacetone phosphate (or glycerone phosphate) from glycolysis is used by the cytosolic enzyme glycerol-3-phosphate dehydrogenase [NAD(+)] to synthesize sn-glycerol 3-phosphate. Second, the mitochondrial outer membrane enzyme glycerol-3-phosphate acyltransferase esterifies an acyl-group to the sn-1 position of sn-glycerol 3-phosphate to form 1-acyl-sn-glycerol 3-phosphate (lysophosphatidic acid or LPA). Third, the enzyme 1-acyl-sn-glycerol-3-phosphate acyltransferase converts LPA into phosphatidic acid (PA or 1,2-diacyl-sn-glycerol 3-phosphate) by esterifying an acyl-group to the sn-2 position of the glycerol backbone. PA is then transferred to the inner mitochondrial membrane to continue cardiolipin synthesis. Fourth, magnesium-dependent phosphatidate cytidylyltransferase catalyzes the conversion of PA into CDP-diacylglycerol. Fifth, CDP-diacylglycerol--glycerol-3-phosphate 3-phosphatidyltransferase synthesizes phosphatidylglycerophosphate (PGP). Sixth, phosphatidylglycerophosphatase and protein-tyrosine phosphatase dephosphorylates PGP to form phosphatidylglycerol (PG). Last, cardiolipin synthase catalyzes the synthesis of cardiolipin by transferring a phosphatidyl group from a second CDP-diacylglycerol to PG. It requires a divalent metal cation cofactor.

Reactions among these elements
1. Dihydroxyacetone phosphate + NADH => Glycerol 3-phosphate + NAD; catalyst: Glycerol-3-phosphate dehydrogenase [NAD(+)], cytoplasmic (GPD1)
2. Isododecanoyl-CoA + Glycerol 3-phosphate => Coenzyme A + LysoPA(i-12:0/0:0); catalyst: Glycerol-3-phosphate acyltransferase (GPAM)
3. LysoPA(i-12:0/0:0) + Anteisotridecanoyl-CoA => PA(i-12:0/a-13:0) + Coenzyme A; catalyst: 1-Acyl-sn-glycerol-3-phosphate acyltransferase epsilon (AGPAT5)
4. Cytidine triphosphate + PA(i-12:0/a-13:0) => Pyrophosphate + CDP-DG(i-12:0/a-13:0); catalyst: Phosphatidate cytidylyltransferase 2 (CDS2)
5. CDP-DG(i-12:0/a-13:0) + Glycerol 3-phosphate => PGP(i-12:0/a-13:0) + Cytidine monophosphate; catalyst: CDP-diacylglycerol--glycerol-3-phosphate 3-phosphatidyltransferase, mitochondrial (PGS1)

Proteins
Glycerol-3-phosphate dehydrogenase [NAD(+)], cytoplasmic (GPD1, P21695); 1-Acyl-sn-glycerol-3-phosphate acyltransferase epsilon (AGPAT5, Q9NUQ2); Phosphatidate cytidylyltransferase 2 (CDS2, O95674); CDP-diacylglycerol--glycerol-3-phosphate 3-phosphatidyltransferase, mitochondrial (PGS1, Q32NB8); Phosphatidylglycerophosphatase and protein-tyrosine phosphatase 1 (PTPMT1, Q8WUK0); Cardiolipin synthase (CRLS1, Q9UJA2); Glycerol-3-phosphate acyltransferase

Genes in the diagram
GPAM

Metabolites
Anteisotridecanoyl-CoA; CDP-DG(i-12:0/a-13:0); CDP-DG(i-24:0/i-21:0); Coenzyme A; Cytidine monophosphate; Cytidine triphosphate; Dihydroxyacetone phosphate; Glycerol 3-phosphate; Hydrogen Ion; Isododecanoyl-CoA; LysoPA(i-12:0/0:0); NAD; NADH; PA(i-12:0/a-13:0); PG(16:0/16:0); PGP(i-12:0/a-13:0); Phosphate; Pyrophosphate; Water

References
PMID 16678169, PMID 21173190, PMID 22409430, PMID 16460752, PMID 24549054, PMID 7772607, PMID 14702039, PMID 17974005